AGORA2 Cronobacter sakazakii E764: Transport, periplasmatic (part 1 of 2)
Organism: Cronobacter sakazakii E764
389 reactions.

1. 1,2-Diacyl-sn-glycerol (dioctadecanoyl, n-C18:0) diffusion extracellular to periplasm
   1,2-Diacyl-sn-glycerol (dioctadecanoyl, n-C18:0) [extracellular space] ⇌ 1,2-Diacyl-sn-glycerol (dioctadecanoyl, n-C18:0) [periplasm]

2. 1,2 diacylglycerol transport (extracellular to cytoplasm, n-C18:0), periplasmatic
   1,2-Diacyl-sn-glycerol (dioctadecanoyl, n-C18:0) [periplasm] → 1,2-Diacyl-sn-glycerol (dioctadecanoyl, n-C18:0) [cytosol]

3. (S)-propane-1,2-diol diffusion extracellular to periplasm
   (S)-propane-1,2-diol [extracellular space] ⇌ (S)-propane-1,2-diol [periplasm]

4. S-Propane-1,2-diol facilitated transport, periplasmatic
   (S)-propane-1,2-diol [periplasm] ⇌ (S)-propane-1,2-diol [cytosol]

5. meso-2,6-Diaminoheptanedioate diffusion extracellular to periplasm
   meso-2,6-Diaminoheptanedioate [extracellular space] ⇌ meso-2,6-Diaminoheptanedioate [periplasm]

6. meso-2,6-Diaminoheptanedioate transport via proton symport, reversible, periplasmatic
   meso-2,6-Diaminoheptanedioate [periplasm] + H+ [periplasm] ⇌ meso-2,6-Diaminoheptanedioate [cytosol] + H+ [cytosol]

7. 2-Dehydro-3-deoxy-D-gluconate diffusion extracellular to periplasm
   2-Dehydro-3-deoxy-D-gluconate [extracellular space] ⇌ 2-Dehydro-3-deoxy-D-gluconate [periplasm]

8. 2-dehydro-3-deoxy-D-gluconate transport via proton symport, reversible, periplasmatic
   2-Dehydro-3-deoxy-D-gluconate [periplasm] + H+ [periplasm] ⇌ 2-Dehydro-3-deoxy-D-gluconate [cytosol] + H+ [cytosol]

9. 2-Hydroxyphenylacetate diffusion extracellular to periplasm
   2-Hydroxyphenylacetate [extracellular space] ⇌ 2-Hydroxyphenylacetate [periplasm]

10. 2-Hydroxyphenylacetate transport in via proton symport reversible, periplasmatic
   2-Hydroxyphenylacetate [periplasm] + H+ [periplasm] ⇌ 2-Hydroxyphenylacetate [cytosol] + H+ [cytosol]

11. 4-Aminobutanoate diffusion extracellular to periplasm
   4-Aminobutanoate [extracellular space] ⇌ 4-Aminobutanoate [periplasm]

12. Transport of 4-Aminobutyrate  via Proton Symport, Reversible, periplasmatic
   4-Aminobutanoate [periplasm] + H+ [periplasm] ⇌ 4-Aminobutanoate [cytosol] + H+ [cytosol]

13. 5-aminosalicylic acid (Mesalamine) diffusion extracellular to periplasm
   5-Aminosalicylic Acid (Mesalamine) [extracellular space] ⇌ 5-Aminosalicylic Acid (Mesalamine) [periplasm]

14. 5-aminosalicylic acid permease, periplasmatic
   5-Aminosalicylic Acid (Mesalamine) [periplasm] ⇌ 5-Aminosalicylic Acid (Mesalamine) [cytosol]

15. 5-Fluorouracil diffusion extracellular to periplasm
   5-Fluorouracil [extracellular space] ⇌ 5-Fluorouracil [periplasm]

16. 5-Fluorouracil transport via Faciliated Diffusion, periplasmatic
   5-Fluorouracil [periplasm] ⇌ 5-Fluorouracil [cytosol]

17. 7-Aminoclonazepam diffusion extracellular to periplasm
   7-Aminoclonazepam [extracellular space] ⇌ 7-Aminoclonazepam [periplasm]

18. 7-Aminoclonazepam transport, reversible, hypothetical reaction, periplasmatic
   7-Aminoclonazepam [periplasm] ⇌ 7-Aminoclonazepam [cytosol]

19. N-Acetyl-5-Aminosalicylic Acid permease, periplasmatic
   N-Acetyl-5-Aminosalicylic Acid [cytosol] ⇌ N-Acetyl-5-Aminosalicylic Acid [periplasm]

20. N-Acetyl-5-Aminosalicylic Acid diffusion extracellular to periplasm
   N-Acetyl-5-Aminosalicylic Acid [extracellular space] ⇌ N-Acetyl-5-Aminosalicylic Acid [periplasm]

21. acetaldehyde diffusion extracellular to periplasm
   Acetaldehyde [extracellular space] ⇌ Acetaldehyde [periplasm]

22. Acetaldehyde Reversible Transport, periplasmatic
   Acetaldehyde [periplasm] ⇌ Acetaldehyde [cytosol]

23. N-acetyl-D-glucosamine diffusion extracellular to periplasm
   N-acetyl-D-glucosamine [extracellular space] ⇌ N-acetyl-D-glucosamine [periplasm]

24. N-acetylglucosamine transport via proton symport irreversible, periplasmatic
   N-acetyl-D-glucosamine [periplasm] + H+ [periplasm] → N-acetyl-D-glucosamine [cytosol] + H+ [cytosol]

25. N-Acetyl-D-glucosamine transport via PEP:Pyr PTS, periplasmatic
   N-acetyl-D-glucosamine [periplasm] + Phosphoenolpyruvate [cytosol] → N-acetyl-D-glucosamine 6-phosphate(2-) [cytosol] + Pyruvate [cytosol]

26. Transport of Pyruvate Reversible via Proton Symport, periplasmatic
   H+ [periplasm] + Pyruvate [periplasm] ⇌ H+ [cytosol] + Pyruvate [cytosol]

27. N-Acetylisoniazid permease, periplasmatic
   N-Acetylisoniazid [cytosol] ⇌ N-Acetylisoniazid [periplasm]

28. N-Acetylisoniazid diffusion extracellular to periplasm
   N-Acetylisoniazid [extracellular space] ⇌ N-Acetylisoniazid [periplasm]

29. N-acetylneuraminate diffusion extracellular to periplasm
   N-acetylneuraminate [extracellular space] ⇌ N-acetylneuraminate [periplasm]

30. N-acetylneuraminic acid uptake via ABC transporter, periplasmatic
   N-acetylneuraminate [periplasm] + ATP [cytosol] + H2O [cytosol] → N-acetylneuraminate [cytosol] + ADP [cytosol] + H+ [cytosol] + phosphate [cytosol]

31. (R)-Acetoin diffusion extracellular to periplasm
   (R)-Acetoin [extracellular space] ⇌ (R)-Acetoin [periplasm]

32. R acetoin diffusion, periplasmatic
   (R)-Acetoin [periplasm] ⇌ (R)-Acetoin [cytosol]

33. acetate diffusion extracellular to periplasm
   Acetate [extracellular space] ⇌ Acetate [periplasm]

34. acetate transporter, periplasmatic
   Acetate [periplasm] ⇌ Acetate [cytosol]

35. Adenosylcobalamin diffusion extracellular to periplasm
   Adenosylcobalamin [extracellular space] ⇌ Adenosylcobalamin [periplasm]

36. Adenosylcobalamin transport via ABC system, periplasmatic
   Adenosylcobalamin [periplasm] + ATP [cytosol] + H2O [cytosol] → Adenosylcobalamin [cytosol] + ADP [cytosol] + H+ [cytosol] + phosphate [cytosol]

37. 2-Oxoglutarate diffusion extracellular to periplasm
   2-Oxoglutarate [extracellular space] ⇌ 2-Oxoglutarate [periplasm]

38. 2-oxoglutarate reversible transport via symport, periplasmatic
   2-Oxoglutarate [periplasm] + H+ [periplasm] ⇌ 2-Oxoglutarate [cytosol] + H+ [cytosol]

39. L-alanyl-L-aspartate diffusion extracellular to periplasm
   L-alanyl-L-aspartate [extracellular space] ⇌ L-alanyl-L-aspartate [periplasm]

40. L-alanyl-L-aspartate transport via ABC system, periplasmatic
   L-alanyl-L-aspartate [periplasm] + ATP [cytosol] + H2O [cytosol] → ADP [cytosol] + L-alanyl-L-aspartate [cytosol] + H+ [cytosol] + phosphate [cytosol]

41. L-alanyl-L-glutamine diffusion extracellular to periplasm
   L-alanyl-L-glutamine [extracellular space] ⇌ L-alanyl-L-glutamine [periplasm]

42. L-alanyl-L-glutamine transport via ABC system, periplasmatic
   L-alanyl-L-glutamine [periplasm] + ATP [cytosol] + H2O [cytosol] → ADP [cytosol] + L-alanyl-L-glutamine [cytosol] + H+ [cytosol] + phosphate [cytosol]

43. L-alanyl-L-glutamate diffusion extracellular to periplasm
   L-alanyl-L-glutamate [extracellular space] ⇌ L-alanyl-L-glutamate [periplasm]

44. L-alanyl-L-glutamate transport via ABC system, periplasmatic
   L-alanyl-L-glutamate [periplasm] + ATP [cytosol] + H2O [cytosol] → ADP [cytosol] + L-alanyl-L-glutamate [cytosol] + H+ [cytosol] + phosphate [cytosol]

45. L-alanylglycine diffusion extracellular to periplasm
   L-alanylglycine [extracellular space] ⇌ L-alanylglycine [periplasm]

46. L-alanylglycine transport via ABC system, periplasmatic
   L-alanylglycine [periplasm] + ATP [cytosol] + H2O [cytosol] → ADP [cytosol] + L-alanylglycine [cytosol] + H+ [cytosol] + phosphate [cytosol]

47. L-alanyl-L-histidine diffusion extracellular to periplasm
   L-alanyl-L-histidine [extracellular space] ⇌ L-alanyl-L-histidine [periplasm]

48. L-alanyl-L-histidine transport via ABC system, periplasmatic
   L-alanyl-L-histidine [periplasm] + ATP [cytosol] + H2O [cytosol] → ADP [cytosol] + L-alanyl-L-histidine [cytosol] + H+ [cytosol] + phosphate [cytosol]

49. L-alanyl-L-leucine diffusion extracellular to periplasm
   L-alanyl-L-leucine [extracellular space] ⇌ L-alanyl-L-leucine [periplasm]

50. L-alanyl-L-leucine transport via ABC system, periplasmatic
   L-alanyl-L-leucine [periplasm] + ATP [cytosol] + H2O [cytosol] → ADP [cytosol] + L-alanyl-L-leucine [cytosol] + H+ [cytosol] + phosphate [cytosol]

51. L-alanyl-L-threonine diffusion extracellular to periplasm
   L-alanyl-L-threonine [extracellular space] ⇌ L-alanyl-L-threonine [periplasm]

52. L-alanyl-L-threonine transport via ABC system, periplasmatic
   L-alanyl-L-threonine [periplasm] + ATP [cytosol] + H2O [cytosol] → ADP [cytosol] + L-alanyl-L-threonine [cytosol] + H+ [cytosol] + phosphate [cytosol]

53. D-alanine diffusion extracellular to periplasm
   D-alanine [extracellular space] ⇌ D-alanine [periplasm]

54. D-Alanine Transport via Proton Symport, periplasmatic
   D-alanine [periplasm] + H+ [periplasm] ⇌ D-alanine [cytosol] + H+ [cytosol]

55. L-alanine diffusion extracellular to periplasm
   L-alanine [extracellular space] ⇌ L-alanine [periplasm]

56. L-Alanine Reversible Transport via Proton Symport, periplasmatic
   L-alanine [periplasm] + H+ [periplasm] ⇌ L-alanine [cytosol] + H+ [cytosol]

57. 7-Amino Nitrozepam diffusion extracellular to periplasm
   7-Amino Nitrozepam [extracellular space] ⇌ 7-Amino Nitrozepam [periplasm]

58. 7-Amino Nitrozepam transport, reversible, hypothetical reaction, periplasmatic
   7-Amino Nitrozepam [periplasm] ⇌ 7-Amino Nitrozepam [cytosol]

59. Arabinotriose diffusion extracellular to periplasm
   Arabinotriose [extracellular space] ⇌ Arabinotriose [periplasm]

60. L-arabinose diffusion extracellular to periplasm
   L-arabinose [extracellular space] ⇌ L-arabinose [periplasm]

61. L-arabinose transport via ABC system, periplasmatic, EC 3.6.3.17
   L-arabinose [periplasm] + ATP [cytosol] + H2O [cytosol] → ADP [cytosol] + L-arabinose [cytosol] + H+ [cytosol] + phosphate [cytosol]

62. L-arabinose transport via proton symport, periplasmatic
   L-arabinose [periplasm] + H+ [periplasm] ⇌ L-arabinose [cytosol] + H+ [cytosol]

63. Arbutin diffusion extracellular to periplasm
   Arbutin [extracellular space] ⇌ Arbutin [periplasm]

64. arbutin transport via PEP:Pyr PTS, periplasmatic
   Arbutin [periplasm] + Phosphoenolpyruvate [cytosol] → Arbutin 6-phosphate [cytosol] + Pyruvate [cytosol]

65. L-arginine diffusion extracellular to periplasm
   L-arginine [extracellular space] ⇌ L-arginine [periplasm]

66. L-arginine transport via ABC system, periplasmatic, EC 3.6.3.21
   L-arginine [periplasm] + ATP [cytosol] + H2O [cytosol] → ADP [cytosol] + L-arginine [cytosol] + H+ [cytosol] + phosphate [cytosol]

67. Y+Lat2 Utilized Transport, periplasmatic
   L-arginine [periplasm] + Ornithine [cytosol] ⇌ L-arginine [cytosol] + Ornithine [periplasm]

68. Ornithine diffusion extracellular to periplasm
   Ornithine [extracellular space] ⇌ Ornithine [periplasm]

69. putrescine/ornithine antiporter, periplasmatic
   Ornithine [cytosol] + Putrescine [periplasm] ⇌ Ornithine [periplasm] + Putrescine [cytosol]

70. L-aspartate diffusion extracellular to periplasm
   L-aspartate [extracellular space] ⇌ L-aspartate [periplasm]

71. L-aspartate transport via ABC system, periplasmatic, EC 3.6.3.21
   L-aspartate [periplasm] + ATP [cytosol] + H2O [cytosol] → ADP [cytosol] + L-aspartate [cytosol] + H+ [cytosol] + phosphate [cytosol]

72. Aspartate transport via proton symport (2 H) irreversible, periplasmatic
   L-aspartate [periplasm] + 2 H+ [periplasm] → L-aspartate [cytosol] + 2 H+ [cytosol]

73. L-asparate transport via proton symport (3 H), periplasmatic
   L-aspartate [periplasm] + 3 H+ [periplasm] → L-aspartate [cytosol] + 3 H+ [cytosol]

74. L-aspartate transport in via proton symport, periplasmatic
   L-aspartate [periplasm] + H+ [periplasm] → L-aspartate [cytosol] + H+ [cytosol]

75. butanesulfonate diffusion extracellular to periplasm
   butanesulfonate [extracellular space] ⇌ butanesulfonate [periplasm]

76. butanesulfonate transport via ABC system, periplasmatic
   ATP [cytosol] + butanesulfonate [periplasm] + H2O [cytosol] → ADP [cytosol] + butanesulfonate [cytosol] + H+ [cytosol] + phosphate [cytosol]

77. chenodeoxycholate diffusion extracellular to periplasm
   chenodeoxycholate [extracellular space] ⇌ chenodeoxycholate [periplasm]

78. calcium(2+) diffusion extracellular to periplasm, EC 3.6.3.8
   calcium(2+) [extracellular space] ⇌ calcium(2+) [periplasm]

79. Calcium transport via proton antiport, irreversible, periplasmatic
   calcium(2+) [periplasm] + H+ [cytosol] → calcium(2+) [cytosol] + H+ [periplasm]

80. Cob(I)alamin diffusion extracellular to periplasm
   Cob(I)alamin [extracellular space] ⇌ Cob(I)alamin [periplasm]

81. Cob(1)alamin transport via ABC system, periplasmatic, EC 3.6.3.33
   ATP [cytosol] + Cob(I)alamin [periplasm] + H2O [cytosol] → ADP [cytosol] + Cob(I)alamin [cytosol] + H+ [cytosol] + phosphate [cytosol]

82. Cob(II)alamin diffusion extracellular to periplasm
   Cob(II)alamin [extracellular space] ⇌ Cob(II)alamin [periplasm]

83. Cob(II)alamin transport via ABC system, periplasmatic
   ATP [cytosol] + Cob(II)alamin [periplasm] + H2O [cytosol] → ADP [cytosol] + Cob(II)alamin [cytosol] + H+ [cytosol] + phosphate [cytosol]

84. cadmium transport out via ABC system, periplasmatic
   ATP [cytosol] + Cadmium [cytosol] + H2O [cytosol] → ADP [cytosol] + Cadmium [periplasm] + H+ [cytosol] + phosphate [cytosol]

85. cadmium transport out via antiport, reversible, periplasmatic
   Cadmium [cytosol] + H+ [periplasm] + potassium [periplasm] ⇌ Cadmium [periplasm] + H+ [cytosol] + potassium [cytosol]

86. Cadmium diffusion extracellular to periplasm
   Cadmium [extracellular space] ⇌ Cadmium [periplasm]

87. potassium transport via uniport reversible (facilitated diffusion), periplasmatic
   potassium [periplasm] ⇌ potassium [cytosol]

88. potassium proton antiporter irreversible, periplasmatic
   H+ [periplasm] + potassium [cytosol] → H+ [cytosol] + potassium [periplasm]

89. potassium diffusion extracellular to periplasm
   potassium [extracellular space] ⇌ potassium [periplasm]

90. ZN2t4, periplasmatic
   H+ [periplasm] + potassium [periplasm] + Zinc [cytosol] ⇌ H+ [cytosol] + potassium [cytosol] + Zinc [periplasm]

91. Zinc diffusion extracellular to periplasm
   Zinc [extracellular space] ⇌ Zinc [periplasm]

92. zinc transport via ABC system, periplasmatic, EC 3.6.3.5
   ATP [cytosol] + H2O [cytosol] + Zinc [periplasm] → ADP [cytosol] + H+ [cytosol] + phosphate [cytosol] + Zinc [cytosol]

93. cellobiose diffusion extracellular to periplasm
   cellobiose [extracellular space] ⇌ cellobiose [periplasm]

94. cellobiose transport via PEPPyr PTS, periplasmatic
   cellobiose [periplasm] + Phosphoenolpyruvate [cytosol] → 6-Phospho-beta-D-glucosyl-(1,4)-D-glucose [cytosol] + Pyruvate [cytosol]

95. L-cysteinylglycine diffusion extracellular to periplasm
   L-cysteinylglycine [extracellular space] ⇌ L-cysteinylglycine [periplasm]

96. L-cysteinylglycine transport via ABC system, periplasmatic
   ATP [cytosol] + L-cysteinylglycine [periplasm] + H2O [cytosol] → ADP [cytosol] + L-cysteinylglycine [cytosol] + H+ [cytosol] + phosphate [cytosol]

97. Chloramphenicol diffusion extracellular to periplasm
   Chloramphenicol [extracellular space] ⇌ Chloramphenicol [periplasm]

98. Chloramphenicol transport, reversible, hypothetical reaction, periplasmatic
   Chloramphenicol [periplasm] ⇌ Chloramphenicol [cytosol]

99. Cholate diffusion extracellular to periplasm
   Cholate [extracellular space] ⇌ Cholate [periplasm]

100. Citrate diffusion extracellular to periplasm
   Citrate [extracellular space] ⇌ Citrate [periplasm]

101. citrate transport in via proton symport, periplasmatic
   Citrate [periplasm] + H+ [periplasm] → Citrate [cytosol] + H+ [cytosol]

102. Chloride diffusion extracellular to periplasm
   Chloride [extracellular space] ⇌ Chloride [periplasm]

103. Major Facilitator(MFS) TCDB:2.A.1.14.6, periplasmatic
   Chloride [periplasm] ⇌ Chloride [cytosol]

104. carbon dioxide diffusion extracellular to periplasm
   CO2 [extracellular space] ⇌ CO2 [periplasm]

105. CO2 Transporter via Diffusion, periplasmatic
   CO2 [periplasm] ⇌ CO2 [cytosol]

106. Co2+ diffusion extracellular to periplasm
   Co2+ [extracellular space] ⇌ Co2+ [periplasm]

107. cobalt transport in/out via permease (no H+), periplasmatic
   Co2+ [cytosol] ⇌ Co2+ [periplasm]

108. cytosine diffusion extracellular to periplasm
   cytosine [extracellular space] ⇌ cytosine [periplasm]

109. cytosine transport in via proton symport, periplasmatic
   cytosine [periplasm] + H+ [periplasm] → cytosine [cytosol] + H+ [cytosol]

110. Cu2+ diffusion extracellular to periplasm
   Cu2+ [extracellular space] ⇌ Cu2+ [periplasm]

111. Copper transport via ABC system, periplasmatic
   ATP [cytosol] + Cu2+ [periplasm] + H2O [cytosol] → ADP [cytosol] + Cu2+ [cytosol] + H+ [cytosol] + phosphate [cytosol]

112. Copper export via ATPase, periplasmatic
   ATP [cytosol] + Cu2+ [cytosol] + H2O [cytosol] → ADP [cytosol] + Cu2+ [periplasm] + H+ [cytosol] + phosphate [cytosol]

113. Clonazepam diffusion extracellular to periplasm
   Clonazepam [extracellular space] ⇌ Clonazepam [periplasm]

114. Clonazepam transport, reversible, hypothetical reaction, periplasmatic
   Clonazepam [periplasm] ⇌ Clonazepam [cytosol]

115. diacetyl transport out via proton antiport, periplasmatic
   Diacetyl [cytosol] + H+ [periplasm] → Diacetyl [periplasm] + H+ [cytosol]

116. Diacetyl diffusion extracellular to periplasm
   Diacetyl [extracellular space] ⇌ Diacetyl [periplasm]

117. deoxycholic acid diffusion extracellular to periplasm
   deoxycholic acid [extracellular space] ⇌ deoxycholic acid [periplasm]

118. Gemcitabine diffusion extracellular to periplasm
   Gemcitabine [extracellular space] ⇌ Gemcitabine [periplasm]

119. Cytidine Deaminase (Gemcitabine), periplasmatic
   Gemcitabine + H2O + H+ → 2,2-Difluorodeoxyuridine + Ammonium  (periplasm)

120. 2,2-Difluorodeoxyuridine diffusion extracellular to periplasm
   2,2-Difluorodeoxyuridine [extracellular space] ⇌ 2,2-Difluorodeoxyuridine [periplasm]

121. glycochenodeoxycholate diffusion extracellular to periplasm
   glycochenodeoxycholate [extracellular space] ⇌ glycochenodeoxycholate [periplasm]

122. 2-deoxy-D-ribose diffusion extracellular to periplasm
   2-deoxy-D-ribose [extracellular space] ⇌ 2-deoxy-D-ribose [periplasm]

123. Deoxyribose transport via ABC system, periplasmatic
   ATP [cytosol] + 2-deoxy-D-ribose [periplasm] + H2O [cytosol] → ADP [cytosol] + 2-deoxy-D-ribose [cytosol] + H+ [cytosol] + phosphate [cytosol]

124. ethanesulfonate diffusion extracellular to periplasm
   ethanesulfonate [extracellular space] ⇌ ethanesulfonate [periplasm]

125. ethanesulfonate transport via ABC system, periplasmatic
   ATP [cytosol] + ethanesulfonate [periplasm] + H2O [cytosol] → ADP [cytosol] + ethanesulfonate [cytosol] + H+ [cytosol] + phosphate [cytosol]

126. ethanol diffusion extracellular to periplasm
   Ethanol [extracellular space] ⇌ Ethanol [periplasm]

127. ethanol reversible transport via proton symport, periplasmatic
   Ethanol [periplasm] + H+ [periplasm] ⇌ Ethanol [cytosol] + H+ [cytosol]

128. 5-Fluorocytosine diffusion extracellular to periplasm
   5-Fluorocytosine [extracellular space] ⇌ 5-Fluorocytosine [periplasm]

129. 5-fluorocytosine transport via Faciliated Diffusion, periplasmatic
   5-Fluorocytosine [periplasm] ⇌ 5-Fluorocytosine [cytosol]

130. Fe2+ diffusion extracellular to periplasm
   Fe2+ [extracellular space] ⇌ Fe2+ [periplasm]

131. iron (II) transport via ABC system, periplasmatic
   ATP [cytosol] + Fe2+ [periplasm] + H2O [cytosol] → ADP [cytosol] + Fe2+ [cytosol] + H+ [cytosol] + phosphate [cytosol]

132. Fe3+ diffusion extracellular to periplasm
   Fe3+ [extracellular space] ⇌ Fe3+ [periplasm]

133. iron (III) transport via ABC system, periplasmatic, EC 3.6.3.30
   ATP [cytosol] + Fe3+ [periplasm] + H2O [cytosol] → ADP [cytosol] + Fe3+ [cytosol] + H+ [cytosol] + phosphate [cytosol]

134. iron III transport, periplasmatic
   Fe3+ [periplasm] → Fe3+ [cytosol]

135. Ferrichrome diffusion extracellular to periplasm
   Ferrichrome [extracellular space] ⇌ Ferrichrome [periplasm]

136. Ferrichrome transport via ABC module, periplasmatic, EC 3.6.3.34
   ATP [cytosol] + Ferrichrome [periplasm] + H2O [cytosol] → ADP [cytosol] + Ferrichrome [cytosol] + H+ [cytosol] + phosphate [cytosol]

137. Formate diffusion extracellular to periplasm
   Formate [extracellular space] ⇌ Formate [periplasm]

138. formate transport in via proton symport, periplasmatic
   Formate [periplasm] + H+ [periplasm] ⇌ Formate [cytosol] + H+ [cytosol]

139. D-Fructose diffusion extracellular to periplasm
   D-Fructose [extracellular space] ⇌ D-Fructose [periplasm]

140. D-fructose transport via PEP:Pyr PTS, periplasmatic
   D-Fructose [periplasm] + Phosphoenolpyruvate [cytosol] → D-Fructose 1-phosphate [cytosol] + Pyruvate [cytosol]

141. Transport of D-Fructose via Uniport, periplasmatic
   D-Fructose [periplasm] ⇌ D-Fructose [cytosol]

142. Fumarate diffusion extracellular to periplasm
   Fumarate [extracellular space] ⇌ Fumarate [periplasm]

143. Fumarate transport via proton symport (2 H), periplasmatic
   Fumarate [periplasm] + 2 H+ [periplasm] → Fumarate [cytosol] + 2 H+ [cytosol]

144. fumarate reversible transport via symport, periplasmatic
   Fumarate [periplasm] + H+ [periplasm] ⇌ Fumarate [cytosol] + H+ [cytosol]

145. D-Galactonate diffusion extracellular to periplasm
   D-Galactonate [extracellular space] ⇌ D-Galactonate [periplasm]

146. D-galactonate transport via proton symport, reversible, periplasmatic
   D-Galactonate [periplasm] + H+ [periplasm] ⇌ D-Galactonate [cytosol] + H+ [cytosol]

147. galactitol diffusion extracellular to periplasm
   galactitol [extracellular space] ⇌ galactitol [periplasm]

148. Galactitol transport via PEP:Pyr PTS, periplasmatic
   galactitol [periplasm] + Phosphoenolpyruvate [cytosol] → Galactitol 1-phosphate [cytosol] + Pyruvate [cytosol]

149. galacturonate transport in via proton symport, periplasmatic
   D-Galacturonate [cytosol] + H+ [cytosol] ⇌ D-Galacturonate [periplasm] + H+ [periplasm]

150. D-Galacturonate diffusion extracellular to periplasm
   D-Galacturonate [extracellular space] ⇌ D-Galacturonate [periplasm]

151. D-Galactose diffusion extracellular to periplasm
   D-Galactose [extracellular space] ⇌ D-Galactose [periplasm]

152. D-galactose transport via ABC system, periplasmatic, EC 3.6.3.17
   ATP [cytosol] + D-Galactose [periplasm] + H2O [cytosol] → ADP [cytosol] + D-Galactose [cytosol] + H+ [cytosol] + phosphate [cytosol]

153. Galactose Transport (Uniport), periplasmatic
   D-Galactose [periplasm] ⇌ D-Galactose [cytosol]

154. D-Galactose Transport via Proton Symport, periplasmatic
   D-Galactose [periplasm] + 2 H+ [periplasm] → D-Galactose [cytosol] + 2 H+ [cytosol]

155. D-Glucosamine diffusion extracellular to periplasm
   D-Glucosamine [extracellular space] ⇌ D-Glucosamine [periplasm]

156. D-glucosamine transport via PEP:Pyr PTS, periplasmatic
   D-Glucosamine [periplasm] + Phosphoenolpyruvate [cytosol] → D-Glucosamine 6-phosphate [cytosol] + Pyruvate [cytosol]

157. glucosamine transport (proton symport), periplasmatic
   D-Glucosamine [periplasm] + H+ [periplasm] ⇌ D-Glucosamine [cytosol] + H+ [cytosol]

158. glycolaldehyde diffusion extracellular to periplasm
   glycolaldehyde [extracellular space] ⇌ glycolaldehyde [periplasm]

159. Glycoaldehydye reversible transport, periplasmatic
   glycolaldehyde [periplasm] ⇌ glycolaldehyde [cytosol]

160. Glycocholate diffusion extracellular to periplasm
   glycocholate [extracellular space] ⇌ glycocholate [periplasm]

161. D-gluconate diffusion extracellular to periplasm
   D-gluconate [extracellular space] ⇌ D-gluconate [periplasm]

162. D-gluconate transport via proton symport, reversible, periplasmatic
   D-gluconate [periplasm] + H+ [periplasm] ⇌ D-gluconate [cytosol] + H+ [cytosol]

163. D-glucuronate diffusion extracellular to periplasm
   D-glucuronate [extracellular space] ⇌ D-glucuronate [periplasm]

164. glucuronate transport in via proton symport, periplasmatic
   D-glucuronate [periplasm] + H+ [periplasm] ⇌ D-glucuronate [cytosol] + H+ [cytosol]

165. D-glucose diffusion extracellular to periplasm
   D-glucose [extracellular space] ⇌ D-glucose [periplasm]

166. D-glucose transport via ABC system, periplasmatic, EC 3.6.3.17
   ATP [cytosol] + D-glucose [periplasm] + H2O [cytosol] → ADP [cytosol] + D-glucose [cytosol] + H+ [cytosol] + phosphate [cytosol]

167. D-glucose transport via PEP:Pyr PTS, periplasmatic
   D-glucose [periplasm] + Phosphoenolpyruvate [cytosol] → D-Glucose 6-phosphate [cytosol] + Pyruvate [cytosol]

168. L-glutamine diffusion extracellular to periplasm
   L-glutamine [extracellular space] ⇌ L-glutamine [periplasm]

169. L-glutamine transport via ABC system, periplasmatic, EC 3.6.3.21
   ATP [cytosol] + L-glutamine [periplasm] + H2O [cytosol] → ADP [cytosol] + L-glutamine [cytosol] + H+ [cytosol] + phosphate [cytosol]

170. L-glutamate diffusion extracellular to periplasm
   L-glutamate [extracellular space] ⇌ L-glutamate [periplasm]

171. L-glutamate transport via ABC system, periplasmatic, EC 3.6.3.21
   ATP [cytosol] + L-glutamate [periplasm] + H2O [cytosol] → ADP [cytosol] + L-glutamate [cytosol] + H+ [cytosol] + phosphate [cytosol]

172. L-glutamate transport via proton symport, reversible, periplasmatic
   L-glutamate [periplasm] + H+ [periplasm] ⇌ L-glutamate [cytosol] + H+ [cytosol]

173. Glycyl-L-asparagine diffusion extracellular to periplasm
   Glycyl-L-asparagine [extracellular space] ⇌ Glycyl-L-asparagine [periplasm]

174. Glycyl-L-asparagine transport via ABC system, periplasmatic
   ATP [cytosol] + Glycyl-L-asparagine [periplasm] + H2O [cytosol] → ADP [cytosol] + Glycyl-L-asparagine [cytosol] + H+ [cytosol] + phosphate [cytosol]

175. Glycyl-L-aspartate diffusion extracellular to periplasm
   Glycyl-L-aspartate [extracellular space] ⇌ Glycyl-L-aspartate [periplasm]

176. Glycyl-L-aspartate transport via ABC system, periplasmatic
   ATP [cytosol] + Glycyl-L-aspartate [periplasm] + H2O [cytosol] → ADP [cytosol] + Glycyl-L-aspartate [cytosol] + H+ [cytosol] + phosphate [cytosol]

177. glycine betaine diffusion extracellular to periplasm
   glycine betaine [extracellular space] ⇌ glycine betaine [periplasm]

178. Glycine betaine transport via ABC system, periplasmatic
   ATP [cytosol] + glycine betaine [periplasm] + H2O [cytosol] → ADP [cytosol] + glycine betaine [cytosol] + H+ [cytosol] + phosphate [cytosol]

179. Glycerol 3-phosphate diffusion extracellular to periplasm
   Glycerol 3-phosphate [extracellular space] ⇌ Glycerol 3-phosphate [periplasm]

180. sn-Glycerol 3-phosphate transport via ABC system, periplasmatic, EC 3.6.3.20
   ATP [cytosol] + Glycerol 3-phosphate [periplasm] + H2O [cytosol] → ADP [cytosol] + Glycerol 3-phosphate [cytosol] + H+ [cytosol] + phosphate [cytosol]

181. glycerol-3-phosphate transport in via proton symport irreversible, periplasmatic
   Glycerol 3-phosphate [periplasm] + H+ [periplasm] → Glycerol 3-phosphate [cytosol] + H+ [cytosol]

182. Gly-Cys diffusion extracellular to periplasm
   Gly-Cys [extracellular space] ⇌ Gly-Cys [periplasm]

183. Gly-Cys ABC transporter, periplasmatic
   ATP [cytosol] + Gly-Cys [periplasm] + H2O [cytosol] → ADP [cytosol] + Gly-Cys [cytosol] + H+ [cytosol] + phosphate [cytosol]

184. Glycerol diffusion extracellular to periplasm
   Glycerol [extracellular space] ⇌ Glycerol [periplasm]

185. Glycerol Transport via Channel, periplasmatic
   Glycerol [cytosol] ⇌ Glycerol [periplasm]

186. Glycyl-L-glutamine diffusion extracellular to periplasm
   Glycyl-L-glutamine [extracellular space] ⇌ Glycyl-L-glutamine [periplasm]

187. Glycyl-L-glutamine transport via ABC system, periplasmatic
   ATP [cytosol] + Glycyl-L-glutamine [periplasm] + H2O [cytosol] → ADP [cytosol] + Glycyl-L-glutamine [cytosol] + H+ [cytosol] + phosphate [cytosol]

188. Glycyl-L-glutamate diffusion extracellular to periplasm
   Glycyl-L-glutamate [extracellular space] ⇌ Glycyl-L-glutamate [periplasm]

189. Glycyl-L-glutamate transport via ABC system, periplasmatic
   ATP [cytosol] + Glycyl-L-glutamate [periplasm] + H2O [cytosol] → ADP [cytosol] + Glycyl-L-glutamate [cytosol] + H+ [cytosol] + phosphate [cytosol]

190. Glycylleucine diffusion extracellular to periplasm
   Glycylleucine [extracellular space] ⇌ Glycylleucine [periplasm]

191. Transport of Glycylleucine by the Apical Pept1 Amino Acid Transporters, periplasmatic
   Glycylleucine [periplasm] + H+ [periplasm] → Glycylleucine [cytosol] + H+ [cytosol]

192. Glycyl-L-methionine diffusion extracellular to periplasm
   Glycyl-L-methionine [extracellular space] ⇌ Glycyl-L-methionine [periplasm]

193. Glycyl-L-methionine transport via ABC system, periplasmatic
   ATP [cytosol] + Glycyl-L-methionine [periplasm] + H2O [cytosol] → ADP [cytosol] + Glycyl-L-methionine [cytosol] + H+ [cytosol] + phosphate [cytosol]